One subsystem of 1249656.3 (emmamglass/Bacterial_Pathogens_GENRE_Database), a genome-scale metabolic model of Ehrlichia chaffeensis str. Wakulla: 6 reactions and 10 genes.
The model file names no subsystems; reactions are grouped by the subsystem or pathway that their identifiers have in BiGG, VMH, KEGG or MetaCyc, so a group may be only a fragment of its pathway.
The model names genes by KEGG entries, such as mkn:MKAN_27165. These are probably homologs, not this organism's own genes.

1. Hydrogen selenide:NADP+ oxidoreductase, EC 1.8.1.-, 1.8.1.9
   Selenite + 3 NADPH + 4 H+ <-> Selenide + 3 H2O + 3 NADP  (cytosol)
   Genes: mkn:MKAN_27165 or ech:ECH_0649 or sali:L593_11230 or ech:ECH_0735

2. L-Selenocysteine Selenide-Lyase (L-Alanine-Forming), EC 4.4.1.16
   Selenocysteine + AH2 <-> L-Alanine + Selenide + A  (cytosol)

3. methaneselenol:NADP+ oxidoreductase, EC 1.8.1.9
   Methylselenic acid + 2 NADPH + 3 H+ <-> Methaneselenol + 2 H2O + 2 NADP  (cytosol)
   Genes: mkn:MKAN_27165 or ech:ECH_0649 or sali:L593_11230 or ech:ECH_0735

4. 5-methyltetrahydropteroyltri-L-glutamate:L-selenohomocysteine Se-methyltransferase, EC 2.1.1.13, 2.1.1.14
   5-Methyltetrahydropteroyltri-L-glutamate + Selenohomocysteine <-> Tetrahydropteroyltri-L-glutamate + Selenomethionine  (cytosol)
   Genes: daa:AKL17_2636

5. Selenomethionine:tRNAMet ligase (AMP-forming), EC 6.1.1.10
   Selenomethionine + ATP + 2 H+ + tRNA(Met) <-> Selenomethionyl-tRNA(Met) + PPi + AMP  (cytosol)
   Genes: ech:ECH_1000

6. ATP:selenate adenylyltransferase, EC 2.7.7.4
   Selenate + ATP <-> Adenylylselenate + PPi  (cytosol)
   Genes: talb:FTW19_00855 or cdq:BOQ54_18705 or star:G3545_22785 or rpe:RPE_1761

Subsystem: Selenocompound metabolism